fatty acid beta-oxidation II (peroxisome) in Nostoc punctiforme
Subsystem of Nostoc-punctiforme (paromita98/RECONSTRUCTION-OF-GENOME-SCALE-METABOLIC-MODEL), a genome-scale metabolic model of Nostoc punctiforme. It holds 60 reactions and 1 gene.

- CoA + 3-Oxoadipyl-CoA => Acetyl-CoA + Succinyl-CoA in the cytosol. Succinyl-CoA:acetyl-CoA C-acyltransferase (EC 2.3.1.16), no gene assigned.
- Acetyl-CoA + Propionyl-CoA <=> CoA + 2-Methylacetoacetyl-CoA in the cytosol. acetyl-CoA:propanoyl-CoA 2-C-acetyltransferase (EC 2.3.1.16), no gene assigned.
- Acetyl-CoA + Butyryl-CoA <=> CoA + 3-Oxohexanoyl-CoA in the cytosol. butanoyl-CoA:acetyl-CoA C-butanoyltransferase (EC 2.3.1.16), no gene assigned.
- NAD + (S)-Hydroxyhexanoyl-CoA <=> H+ + NADH + 3-Oxohexanoyl-CoA in the cytosol. (S)-Hydroxyhexanoyl-CoA:NAD+ oxidoreductase (EC 1.1.1.35), encoded by NC_010628_1_4313348_4312551.
- Acetyl-CoA + Octanoyl-CoA <=> CoA + 3-Oxodecanoyl-CoA in the cytosol. Octanoyl-CoA:acetyl-CoA C-acyltransferase (EC 2.3.1.16), no gene assigned.
- NAD + (S)-Hydroxydecanoyl-CoA <=> H+ + NADH + 3-Oxodecanoyl-CoA in the cytosol. (S)-Hydroxydecanoyl-CoA:NAD+ oxidoreductase (EC 1.1.1.35), encoded by NC_010628_1_4313348_4312551.
- Acetyl-CoA + Myristoyl-CoA <=> CoA + 3-Oxopalmitoyl-CoA in the cytosol. myristoyl-CoA:acetylCoA C-myristoyltransferase (EC 2.3.1.16), no gene assigned.
- NAD + (S)-3-Hydroxyhexadecanoyl-CoA <=> H+ + NADH + 3-Oxopalmitoyl-CoA in the cytosol. (S)-3-Hydroxyhexadecanoyl-CoA:NAD+ oxidoreductase (EC 1.1.1.35), encoded by NC_010628_1_4313348_4312551.
- Acetyl-CoA + Decanoyl-CoA <=> CoA + 3-Oxododecanoyl-CoA in the cytosol. Decanoyl-CoA:acetyl-CoA C-acyltransferase (EC 2.3.1.16), no gene assigned.
- NAD + (S)-3-Hydroxydodecanoyl-CoA <=> H+ + NADH + 3-Oxododecanoyl-CoA in the cytosol. (S)-3-Hydroxydodecanoyl-CoA:NAD+ oxidoreductase (EC 1.1.1.35), encoded by NC_010628_1_4313348_4312551.
- Acetyl-CoA + Hexanoyl-CoA <=> CoA + 3-Oxooctanoyl-CoA in the cytosol. Hexanoyl-CoA:acetyl-CoA C-acyltransferase (EC 2.3.1.16), no gene assigned.
- NAD + (S)-Hydroxyoctanoyl-CoA <=> H+ + NADH + 3-Oxooctanoyl-CoA in the cytosol. (S)-Hydroxyoctanoyl-CoA:NAD+ oxidoreductase (EC 1.1.1.35), encoded by NC_010628_1_4313348_4312551.
- CoA + Benzoyl acetyl-CoA <=> H+ + Acetyl-CoA + Benzoyl-CoA in the cytosol. rxn03796 (EC 2.3.1.16), no gene assigned.
- Acetyl-CoA + Acyl-CoA <=> CoA + 3-Oxoacyl-CoA in the cytosol. Acyl-CoA:acetyl-CoA C-acyltransferase (EC 2.3.1.16), no gene assigned.
- NAD + (S)-3-Hydroxyacyl-CoA <=> H+ + NADH + 3-Oxoacyl-CoA in the cytosol. (3S)-3-Hydroxyacyl-CoA:NAD+ oxidoreductase (EC 1.1.1.35), encoded by NC_010628_1_4313348_4312551.
- Acetyl-CoA + Lauroyl-CoA <=> CoA + 3-Oxotetradecanoyl-CoA in the cytosol. Lauroyl-CoA:acetyl-CoA C-acyltransferase (EC 2.3.1.16), no gene assigned.
- H+ + NADH + 3-Oxotetradecanoyl-CoA => NAD + (S)-3-Hydroxytetradecanoyl-CoA in the cytosol. (S)-3-Hydroxytetradecanoyl-CoA:NAD+ oxidoreductase (EC 1.1.1.35), encoded by NC_010628_1_4313348_4312551.
- (S)-3-Hydroxytetradecanoyl-CoA <=> H2O + (2E)-Tetradecenoyl-CoA in the cytosol. (S)-3-Hydroxytetradecanoyl-CoA hydro-lyase (EC 4.2.1.17), no gene assigned.
- Acetyl-CoA + OPC6-CoA <=> CoA + 3-Oxo-OPC8-CoA in the cytosol. rxn07681 (EC 2.3.1.16), no gene assigned.
- NAD + 3-Hydroxy-OPC8-CoA <=> H+ + NADH + 3-Oxo-OPC8-CoA in the cytosol. rxn07680 (EC 1.1.1.35), encoded by NC_010628_1_4313348_4312551.
- Acetyl-CoA + OPC4-CoA <=> CoA + 3-Oxo-OPC6-CoA in the cytosol. rxn07685 (EC 2.3.1.16), no gene assigned.
- NAD + 3-Hydroxy-OPC6-CoA <=> H+ + NADH + 3-Oxo-OPC6-CoA in the cytosol. rxn07684 (EC 1.1.1.35), encoded by NC_010628_1_4313348_4312551.
- Acetyl-CoA + (+)-7-Isojasmonic acid CoA <=> CoA + 3-Oxo-OPC4-CoA in the cytosol. rxn07689 (EC 2.3.1.16), no gene assigned.
- NAD + 3-Hydroxy-OPC4-CoA <=> H+ + NADH + 3-Oxo-OPC4-CoA in the cytosol. rxn07688 (EC 1.1.1.35), encoded by NC_010628_1_4313348_4312551.
- Acetyl-CoA + (4Z,7Z,10Z,13Z,16Z,19Z)-Docosahexaenoyl-CoA <=> CoA + (6Z,9Z,12Z,15Z,18Z,21Z)-3-Oxotetracosahexa-6,9,12,15,18,21-enoyl-CoA in the cytosol. rxn07727 (EC 2.3.1.16), no gene assigned.
- Acetyl-CoA + (4Z,7Z,10Z,13Z,16Z)-Docosapentaenoyl-CoA <=> CoA + (6Z,9Z,12Z,15Z,18Z)-3-Oxotetracosapenta-6,9,12,15,18-enoyl-CoA in the cytosol. rxn07743 (EC 2.3.1.16), no gene assigned.
- CoA + 7-Methyl-3-oxo-6-octenoyl-CoA <=> Acetyl-CoA + 5-Methylhex-4-enoyl-CoA in the cytosol. 7-methyl-3-oxo-6-octenoyl-CoA:acetyl-CoA C-acyltransferase (EC 2.3.1.16), no gene assigned.
- CoA + 5-Methyl-3-oxo-4-hexenoyl-CoA <=> H+ + Acetyl-CoA + Dimethylacryloyl-CoA in the cytosol. 3-methylcrotonyl-CoA:acetyl-CoA C-acyltransferase (EC 2.3.1.16), no gene assigned.
- 3-Hydroxyisovaleryl-CoA <=> H2O + H+ + Dimethylacryloyl-CoA in the cytosol. 3-Hydroxyisopentyl-CoA hydro-lyase (EC 4.2.1.17), no gene assigned.
- NAD + (S)-3-Hydroxybutyryl-CoA <=> H+ + NADH + Acetoacetyl-CoA in the cytosol. (S)-3-Hydroxybutanoyl-CoA:NAD+ oxidoreductase (EC 1.1.1.35), encoded by NC_010628_1_4313348_4312551.
- 3-Hydroxypropanoyl-CoA <=> H2O + Acrylyl-CoA in the cytosol. 3-Hydroxypropionyl-CoA hydro-lyase (EC 4.2.1.116), no gene assigned.
- (S)-3-Hydroxydodecanoyl-CoA <=> H2O + (2E)-Dodecenoyl-CoA in the cytosol. (S)-3-Hydroxydodecanoyl-CoA hydro-lyase (EC 4.2.1.17), no gene assigned.
- 2-methyl-3-hydroxy-butyryl-CoA <=> H2O + Tiglyl-CoA in the cytosol. (2S,3S)-3-Hydroxy-2-methylbutanoyl-CoA hydro-liase (EC 4.2.1.17), no gene assigned.
- H2O + H+ + Tiglyl-CoA <=> 3-Hydroxy-2-methyl-butyryl-CoA in the cytosol. Enoyl-CoA-hydratase-1 (EC 4.2.1.17), no gene assigned.
- H2O + Methacrylyl-CoA <=> (S)-3-Hydroxyisobutyryl-CoA in the cytosol. (S)-3-Hydroxyisobutyryl-CoA hydro-lyase (EC 4.2.1.17), no gene assigned.
- (S)-3-Hydroxyhexadecanoyl-CoA <=> H2O + (2E)-Hexadecenoyl-CoA in the cytosol. (S)-3-Hydroxyhexadecanoyl-CoA hydro-lyase (EC 4.2.1.17), no gene assigned.
- (S)-Hydroxydecanoyl-CoA <=> H2O + (2E)-Decenoyl-CoA in the cytosol. (S)-Hydroxydecanoyl-CoA hydro-lyase (EC 4.2.1.17), no gene assigned.
- (S)-Hydroxyoctanoyl-CoA <=> H2O + (2E)-Octenoyl-CoA in the cytosol. (S)-Hydroxyoctanoyl-CoA hydro-lyase (EC 4.2.1.17), no gene assigned.
- (S)-Hydroxyhexanoyl-CoA <=> H2O + (2E)-Hexenoyl-CoA in the cytosol. (S)-Hydroxyhexanoyl-CoA hydro-lyase (EC 4.2.1.17), no gene assigned.
- NAD + 3alpha,7alpha,24-Trihydroxy-5beta-cholestanoyl-CoA <=> H+ + NADH + 3alpha,7alpha-Dihydroxy-5beta-24-oxocholestanoyl-CoA in the cytosol. 3alpha,7alpha,24-trihydroxy-5beta-cholestanoyl-CoA:NAD+ oxidoreductase (EC 1.1.1.35), encoded by NC_010628_1_4313348_4312551.
- CoA + 3alpha,7alpha-Dihydroxy-5beta-24-oxocholestanoyl-CoA => Propionyl-CoA + Chenodeoxyglycocholoyl-CoA in the cytosol. acetyl-CoA C-acyltransferase, putative / 3-ketoacyl-CoA thiolase, putative (EC 2.3.1.16), no gene assigned.
- NAD + 3alpha,7alpha,12alpha,24-Tetrahydroxy-5beta-cholestanoyl-CoA <=> H+ + NADH + 3alpha,7alpha,12alpha-Trihydroxy-5beta-24-oxocholestanoyl-CoA in the cytosol. 3alpha,7alpha,12alpha,24-tetrahydroxy-5beta-cholestanoyl-CoA:NAD+ oxidoreductase (EC 1.1.1.35), encoded by NC_010628_1_4313348_4312551.
- NAD + (24R,25R)-3alpha,7alpha,12alpha,24-Tetrahydroxy-5beta-cholestan-26- oyl-CoA <=> H+ + NADH + 3alpha,7alpha,12alpha-Trihydroxy-5beta-24-oxocholestanoyl-CoA in the cytosol. 3alpha,7alpha,12alpha,24-tetrahydroxy-5beta-cholestanoyl-CoA:NAD+ oxidoreductase (EC 1.1.1.35), encoded by NC_010628_1_4313348_4312551.
- NAD + (Hydroxymethylphenyl)succinyl-CoA <=> H+ + NADH + Benzoylsuccinyl-CoA in the cytosol. (3S)-3-Hydroxyacyl-CoA:NAD+ oxidoreductase (EC 1.1.1.35), encoded by NC_010628_1_4313348_4312551.
- H2O + cis-2-Methyl-5-isopropylhexa-2,5-dienoyl-CoA <=> 3-Hydroxy-2,6-dimethyl-5-methylene-heptanoyl-CoA in the cytosol. cis-2-Methyl-5-isopropylhexa-2,5-dienoyl-CoA hydro-lyase (EC 4.2.1.17), no gene assigned.
- H2O + trans-2-Methyl-5-isopropylhexa-2,5-dienoyl-CoA <=> 3-Hydroxy-2,6-dimethyl-5-methylene-heptanoyl-CoA in the cytosol. trans-2-Methyl-5-isopropylhexa-2,5-dienoyl-CoA hydro-lyase (EC 4.2.1.17), no gene assigned.
- H+ + NADH + 3-Oxoadipyl-CoA => NAD + (3S)-3-Hydroxyadipyl-CoA in the cytosol. (S)-3-hydroxyacyl-CoA:NAD+ oxidoreductase (EC 1.1.1.35), encoded by NC_010628_1_4313348_4312551.
- H2O + 5-Carboxy-2-pentenoyl-CoA <=> H+ + (3S)-3-Hydroxyadipyl-CoA in the cytosol. (3S)-3-hydroxyacyl-CoA hydro-lyase (EC 4.2.1.17), no gene assigned.
- (S)-3-Hydroxyacyl-CoA <=> H2O + trans-2-Enoyl-CoA in the cytosol. (3S)-3-Hydroxyacyl-CoA hydro-lyase (EC 4.2.1.17), no gene assigned.
- (R)-3-Hydroxyacyl-CoA <=> H2O + cis-2,3-Dehydroacyl-CoA in the cytosol. (3R)-3-Hydroxyacyl-CoA hydro-lyase (EC 4.2.1.17), no gene assigned.
- 3-Hydroxy-OPC8-CoA <=> H2O + trans-2-Enoyl-OPC8-CoA in the cytosol. rxn07679 (EC 4.2.1.17), no gene assigned.
- 3-Hydroxy-OPC6-CoA <=> H2O + trans-2-Enoyl-OPC6-CoA in the cytosol. rxn07683 (EC 4.2.1.17), no gene assigned.
- 3-Hydroxy-OPC4-CoA <=> H2O + trans-2-Enoyl-OPC4-CoA in the cytosol. rxn07687 (EC 4.2.1.17), no gene assigned.
- H2O + (2E)-5-Methylhexa-2,4-dienoyl-CoA <=> 3-Hydroxy-5-methylhex-4-enoyl-CoA in the cytosol. 3-hydroxy-5-methylhex-4-enoyl-CoA hydro-lyase (EC 4.2.1.17), no gene assigned.
- NAD + 3-Hydroxy-5-methylhex-4-enoyl-CoA <=> H+ + NADH + 5-Methyl-3-oxo-4-hexenoyl-CoA in the cytosol. 3-hydroxy-5-methylhex-4-enoyl-CoA:NAD+ oxidoreductase (EC 1.1.1.35), encoded by NC_010628_1_4313348_4312551.
- (S)-3-Hydroxyoctadecanoyl-CoA <=> H2O + (2E)-Octadecenoyl-CoA in the cytosol. 3-hydroxyacyl-CoA dehydratase (3-hydroxyoctadecanoyl-CoA) (EC 4.2.1.17), no gene assigned.
- NAD + (S)-3-Hydroxyoctadecanoyl-CoA => H+ + NADH + 3-Oxostearoyl-CoA in the cytosol. 3-hydroxyacyl-CoA dehydrogenase (3-oxooctadecanoyl-CoA) (EC 1.1.1.35), encoded by NC_010628_1_4313348_4312551.
- CoA + 3-Oxostearoyl-CoA => H+ + Acetyl-CoA + Palmitoyl-CoA in the cytosol. 3-ketoacyl-CoA thiolase (EC 2.3.1.16), no gene assigned.
- H2O + H+ + Methacrylyl-CoA <=> 3-Hydroxyisobutyryl-CoA in the cytosol. Enoyl-CoA hydratase (EC 4.2.1.17), no gene assigned.
- NAD + (2R)-3-hydroxy-2-methylpropanoate <=> H+ + NADH + (2S)-2-methyl-3-oxopropanoate in the cytosol. 3-Hydroxy-2-methylpropanoate:NAD+ oxidoreductase (EC 1.1.1.35), encoded by NC_010628_1_4313348_4312551.